Phosphotransferase system (PTS) - Xanthomonas citri subsp. citri Aw12879
KEGG pathway xci02060
Organism: Xanthomonas citri subsp. citri Aw12879 (Prokaryotes > Bacteria > other Gammaproteobacteria > Xanthomonas)
Projected from a reference pathway through KEGG orthologs, so not all of it need apply to this organism.
Class: Environmental Information Processing > Membrane transport

The phosphoenolpyruvate (PEP)-dependent phosphotransferase system (PTS) is a major mechanism used by bacteria for uptake of carbohydrates, particularly hexoses, hexitols, and disaccharides, where the source of energy is from PEP. The PTS consists of two general components, enzyme I (EI) and histidine phosphocarrier protein (HPr), and of membrane-bound sugar specific permeases (enzymes II). Each enzyme II (EII) complex consists of one or two hydrophobic integral membrane domains (domains C and D) and two hydrophilic domains (domains A and B). EII complexes may exist as distinct proteins or as a single multidomain protein. The PTS catalyzes the uptake of carbohydrates and their conversion into their respective phosphoesters during transport. There are four successive phosphoryl transfers in the PTS. Initial autophosphorylation of EI, using PEP as a substrate, is followed by transfer of the phosphoryl group from EI to HPr. EIIA catalyzes the self-phosphoryl transfer from HPr after which the phosphoryl group is transferred to histidine or cysteine residues of EIIB. The sugar is transported through the membrane-bound EIIC and is phosphorylated by the appropriate sugar-specific EIIB.

Interactions and regulation (reference wiring, genes placed by orthology)
- Key: -> activation, -| inhibition, => induced expression, =| repressed expression, --- binding, -+- dissociation, ..> indirect effect, -/- lost interaction, ... state change.
- ptsA -> ptsH (phosphorylation)
- ptsH -> manX (phosphorylation)
- manX is linked to D-Mannose 6-phosphate (relation type not given)
- ptsA -> fruB/ptsA/ptsH (phosphorylation)
- fruB/ptsA/ptsH -> fruA (phosphorylation)
- D-Mannose is linked to manX (relation type not given)
- fruK is linked to beta-D-Fructose 1,6-bisphosphate (relation type not given)
- Nitrogen is linked to ptsN (relation type not given)

Genes
- ptsA (XCAW_03257): Phosphoenolpyruvate-protein kinase (PTS system EI component in bacteria) [K08483; EC 2.7.3.9]
- ptsH (XCAW_03256): Phosphotransferase system HPr enzyme [K02784]
- manX (XCAW_03255): Phosphotransferase system, mannose [K02793; EC 2.7.1.191]
- fruB (XCAW_02176): multiphosphoryl transfer protein [K23993; EC 2.7.3.9, 2.7.1.202]
- ptsA (XCAW_02177): Phosphoenolpyruvate-protein kinase (PTS system EI component in bacteria) [K23993; EC 2.7.3.9, 2.7.1.202]
- fruA (XCAW_02179): Phosphotransferase system, fructose-specific IIC component [K02770; EC 2.7.1.202]
- fruK (XCAW_02178): Fructose-1-phosphate kinase and related fructose-6-phosphate kinase (PfkB) [K00882; EC 2.7.1.56]
- ptsN (XCAW_03252): nitrogen regulatory IIA protein [K02806; EC 2.7.1.-]
